A KEGG organism pathway
Organism: Campylobacter lari subsp. concheus LMG 11760 (Prokaryotes > Bacteria > Campylobacterota > Campylobacter)
The steps and any description are KEGG's general ones. This genome's genes are matched to them by orthology.
Only part of this genome's gene assignments is listed here.

Reaction sequence 1 (genes listed for only part of it)
Step 1: Tetrahydrofolate <=> 5,10-Methylenetetrahydrofolate. 5,10-Methylenetetrahydrofolate + Glycine + H2O <=> Tetrahydrofolate + L-Serine (R00945, EC 2.1.2.1). Catalysed by glycine hydroxymethyltransferase: glyA (CONCH_0495).
Step 2: 5,10-Methylenetetrahydrofolate <=> 5,10-Methenyltetrahydrofolate. 5,10-Methylenetetrahydrofolate + NADP+ <=> 5,10-Methenyltetrahydrofolate + NADPH (R01220, EC 1.5.1.5). Catalysed by methylenetetrahydrofolate dehydrogenase (NADP+) / methenyltetrahydrofolate cyclohydrolase: folD (CONCH_0588).
Step 3: 5,10-Methenyltetrahydrofolate <=> 10-Formyltetrahydrofolate. 5,10-Methenyltetrahydrofolate + H2O <=> 10-Formyltetrahydrofolate + H+ (R01655, EC 3.5.4.9). Catalysed by methylenetetrahydrofolate dehydrogenase (NADP+) / methenyltetrahydrofolate cyclohydrolase: folD.
Step 4: 10-Formyltetrahydrofolate <=> Tetrahydrofolate. Reaction R00943.

Further reactions
* L-Methionine => S-Adenosyl-L-methionine. Orthophosphate + Diphosphate + S-Adenosyl-L-methionine <=> ATP + L-Methionine + H2O (R00177, EC 2.5.1.6). Catalysed by S-adenosylmethionine synthetase: metK (CONCH_1005).
* 5,10-Methylenetetrahydrofolate <=> Tetrahydrofolate. 5,10-Methylenetetrahydrofolate + dUMP + NADPH + H+ <=> Tetrahydrofolate + dTMP + NADP+ (R06613, EC 2.1.1.148). Catalysed by thymidylate synthase (FAD): thyX (CONCH_0009).
* Folinic acid => 5,10-Methenyltetrahydrofolate. ATP + Folinic acid + H+ <=> ADP + Orthophosphate + 5,10-Methenyltetrahydrofolate (R02301, EC 6.3.3.2). Catalysed by 5-formyltetrahydrofolate cyclo-ligase: CONCH_1174.
* 5,10-Methenyltetrahydrofolate => Tetrahydrofolate. 5'-Phosphoribosylglycinamide + 5,10-Methenyltetrahydrofolate + H2O <=> 5'-Phosphoribosyl-N-formylglycinamide + Tetrahydrofolate (R04326, EC 2.1.2.2). Catalysed by phosphoribosylglycinamide formyltransferase 1: purN (CONCH_1415).
* 10-Formyltetrahydrofolate => Tetrahydrofolate. 10-Formyltetrahydrofolate + H2O <=> Formate + Tetrahydrofolate (R00944, EC 3.5.1.10). Catalysed by formyltetrahydrofolate deformylase: purU (CONCH_0961).
* 10-Formyltetrahydrofolate <=> Tetrahydrofolate. 10-Formyltetrahydrofolate + 5'-Phosphoribosylglycinamide <=> Tetrahydrofolate + 5'-Phosphoribosyl-N-formylglycinamide (R04325, EC 2.1.2.2). Catalysed by phosphoribosylglycinamide formyltransferase 1: purN.
* 10-Formyltetrahydrofolate <=> Tetrahydrofolate. 10-Formyltetrahydrofolate + 1-(5'-Phosphoribosyl)-5-amino-4-imidazolecarboxamide <=> Tetrahydrofolate + 1-(5'-Phosphoribosyl)-5-formamido-4-imidazolecarboxamide (R04560, EC 2.1.2.3). Catalysed by phosphoribosylaminoimidazolecarboxamide formyltransferase / IMP cyclohydrolase: purH (CONCH_0550).

This pathway is One carbon pool by folate - Campylobacter lari subsp. concheus LMG 11760.
KEGG pathway cll00670
Class: Metabolism > Metabolism of cofactors and vitamins
